Cardiolipin Biosynthesis CL(a-15:0/17:0/a-21:0/i-21:0) (SMP0665054)

Organism: Rattus norvegicus
Category: Metabolite Pathway / Metabolic
Propagated by homology from SMP0224542

Description:
Cardiolipin (CL) is an important component of the inner mitochondrial membrane where it constitutes about 20% of the total lipid composition. It is essential for the optimal function of numerous enzymes that are involved in mitochondrial energy metabolism (Wikipedia). Cardiolipin biosynthesis occurs mainly in the mitochondria, but there also exists an alternative synthesis route for CDP-diacylglycerol that takes place in the endoplasmic reticulum. This second route may supplement this pathway. All membrane-localized enzymes are coloured dark green in the image. First, dihydroxyacetone phosphate (or glycerone phosphate) from glycolysis is used by the cytosolic enzyme glycerol-3-phosphate dehydrogenase [NAD(+)] to synthesize sn-glycerol 3-phosphate. Second, the mitochondrial outer membrane enzyme glycerol-3-phosphate acyltransferase esterifies an acyl-group to the sn-1 position of sn-glycerol 3-phosphate to form 1-acyl-sn-glycerol 3-phosphate (lysophosphatidic acid or LPA). Third, the enzyme 1-acyl-sn-glycerol-3-phosphate acyltransferase converts LPA into phosphatidic acid (PA or 1,2-diacyl-sn-glycerol 3-phosphate) by esterifying an acyl-group to the sn-2 position of the glycerol backbone. PA is then transferred to the inner mitochondrial membrane to continue cardiolipin synthesis. Fourth, magnesium-dependent phosphatidate cytidylyltransferase catalyzes the conversion of PA into CDP-diacylglycerol. Fifth, CDP-diacylglycerol--glycerol-3-phosphate 3-phosphatidyltransferase synthesizes phosphatidylglycerophosphate (PGP). Sixth, phosphatidylglycerophosphatase and protein-tyrosine phosphatase dephosphorylates PGP to form phosphatidylglycerol (PG). Last, cardiolipin synthase catalyzes the synthesis of cardiolipin by transferring a phosphatidyl group from a second CDP-diacylglycerol to PG. It requires a divalent metal cation cofactor.

References:
PMID 15057822, PMID 22673903, PMID 15489334, PMID 15632090